Cardiolipin Biosynthesis CL(18:1(9Z)/22:6(4Z,7Z,10Z,13Z,16Z,19Z)/22:5(4Z,7Z,10Z,13Z,16Z)/18:1(11Z)) (SMP0029246, PW030123)

Organism: Homo sapiens
Category: Metabolic

Description
Cardiolipin (CL) is an important component of the inner mitochondrial membrane where it constitutes about 20% of the total lipid composition. It is essential for the optimal function of numerous enzymes that are involved in mitochondrial energy metabolism. (Wikipedia) Cardiolipin biosynthesis occurs mainly in the mitochondria, but there also exists an alternative synthesis route for CDP-diacylglycerol that takes place in the endoplasmic reticulum. This second route may supplement this pathway. All membrane-localized enzymes are coloured dark green in the image. First, dihydroxyacetone phosphate (or glycerone phosphate) from glycolysis is used by the cytosolic enzyme glycerol-3-phosphate dehydrogenase [NAD(+)] to synthesize sn-glycerol 3-phosphate. Second, the mitochondrial outer membrane enzyme glycerol-3-phosphate acyltransferase esterifies an acyl-group to the sn-1 position of sn-glycerol 3-phosphate to form 1-acyl-sn-glycerol 3-phosphate (lysophosphatidic acid or LPA). Third, the enzyme 1-acyl-sn-glycerol-3-phosphate acyltransferase converts LPA into phosphatidic acid (PA or 1,2-diacyl-sn-glycerol 3-phosphate) by esterifying an acyl-group to the sn-2 position of the glycerol backbone. PA is then transferred to the inner mitochondrial membrane to continue cardiolipin synthesis. Fourth, magnesium-dependent phosphatidate cytidylyltransferase catalyzes the conversion of PA into CDP-diacylglycerol. Fifth, CDP-diacylglycerol--glycerol-3-phosphate 3-phosphatidyltransferase synthesizes phosphatidylglycerophosphate (PGP). Sixth, phosphatidylglycerophosphatase and protein-tyrosine phosphatase dephosphorylates PGP to form phosphatidylglycerol (PG). Last, cardiolipin synthase catalyzes the synthesis of cardiolipin by transferring a phosphatidyl group from a second CDP-diacylglycerol to PG. It requires a divalent metal cation cofactor.

Proteins
Phosphatidate cytidylyltransferase 2 (CDS2, O95674); Cardiolipin synthase (CRLS1, Q9UJA2); CDP-diacylglycerol--glycerol-3-phosphate 3-phosphatidyltransferase, mitochondrial (PGS1, Q32NB8); Glycerol-3-phosphate acyltransferase 1, mitochondrial (GPAM, Q9HCL2); Glycerol-3-phosphate dehydrogenase [NAD(+)], cytoplasmic (GPD1, P21695); Phosphatidylglycerophosphatase and protein-tyrosine phosphatase 1 (PTPMT1, Q8WUK0); 1-acyl-sn-glycerol-3-phosphate acyltransferase epsilon (AGPAT5, Q9NUQ2)

Metabolites
CDP-DG(18:1(9Z)/22:6(4Z,7Z,10Z,13Z,16Z,19Z)); CDP-DG(22:5(4Z,7Z,10Z,13Z,16Z)/18:1(11Z)); CL(18:1(9Z)/22:6(4Z,7Z,10Z,13Z,16Z,19Z)/22:5(4Z,7Z,10Z,13Z,16Z)/18:1(11Z)); Coenzyme A; Cytidine monophosphate; Cytidine triphosphate; Dihydroxyacetone phosphate; Docosahexaenoyl-CoA; Glycerol 3-phosphate; Hydrogen Ion; LPA(18:1(9Z)/0:0); NAD; NADH; Oleoyl-CoA; PA(18:1(9Z)/22:6(4Z,7Z,10Z,13Z,16Z,19Z)); PG(18:1(9Z)/22:6(4Z,7Z,10Z,13Z,16Z,19Z)); PGP(18:1(9Z)/22:6(4Z,7Z,10Z,13Z,16Z,19Z)); Phosphate; Pyrophosphate; Water

Steps
1. NADH + Dihydroxyacetone phosphate + Hydrogen Ion => NAD + Glycerol 3-phosphate; catalyst: Glycerol-3-phosphate dehydrogenase [NAD(+)], cytoplasmic (GPD1)
2. Oleoyl-CoA + Glycerol 3-phosphate => Coenzyme A + LPA(18:1(9Z)/0:0); catalyst: Glycerol-3-phosphate acyltransferase 1, mitochondrial (GPAM)
3. Docosahexaenoyl-CoA + LPA(18:1(9Z)/0:0) => Coenzyme A + PA(18:1(9Z)/22:6(4Z,7Z,10Z,13Z,16Z,19Z)); catalyst: 1-acyl-sn-glycerol-3-phosphate acyltransferase epsilon (AGPAT5)
4. Cytidine triphosphate + PA(18:1(9Z)/22:6(4Z,7Z,10Z,13Z,16Z,19Z)) => CDP-DG(18:1(9Z)/22:6(4Z,7Z,10Z,13Z,16Z,19Z)) + Pyrophosphate; catalyst: Phosphatidate cytidylyltransferase 2 (CDS2); EC 2.7.7.41
5. CDP-DG(18:1(9Z)/22:6(4Z,7Z,10Z,13Z,16Z,19Z)) + Glycerol 3-phosphate => Cytidine monophosphate + PGP(18:1(9Z)/22:6(4Z,7Z,10Z,13Z,16Z,19Z)); catalyst: CDP-diacylglycerol--glycerol-3-phosphate 3-phosphatidyltransferase, mitochondrial (PGS1); EC 2.7.8.5
6. Water + PGP(18:1(9Z)/22:6(4Z,7Z,10Z,13Z,16Z,19Z)) => PG(18:1(9Z)/22:6(4Z,7Z,10Z,13Z,16Z,19Z)) + Phosphate; catalyst: Phosphatidylglycerophosphatase and protein-tyrosine phosphatase 1 (PTPMT1)
7. CDP-DG(22:5(4Z,7Z,10Z,13Z,16Z)/18:1(11Z)) + PG(18:1(9Z)/22:6(4Z,7Z,10Z,13Z,16Z,19Z)) => Cytidine monophosphate + CL(18:1(9Z)/22:6(4Z,7Z,10Z,13Z,16Z,19Z)/22:5(4Z,7Z,10Z,13Z,16Z)/18:1(11Z)); catalyst: Cardiolipin synthase (CRLS1)

Linked pathways
Glycolysis via Dihydroxyacetone phosphate

References
PMID 16678169, PMID 21173190, PMID 22409430, PMID 18238778, PMID 16460752, PMID 24549054, PMID 7772607, PMID 14702039, PMID 17974005